Glutamate Metabolism in an organism or community that the file does not name
Subsystem of iE2348C_1286 (pascalaldo/bigg_models_data), a genome-scale metabolic model of an organism or community that the file does not name. It holds 5 reactions and 8 genes.

1. glutaminase, EC 1.4.1.13, 1.4.7.1, 3.5.1.2
   L-Glutamine + H2O => Ammonium + L-Glutamate  (periplasm)
   Genes: E2348C_3210

2. glutamine synthetase, EC 6.3.1.2
   Ammonium + ATP + L-Glutamate => H+ + L-Glutamine + Phosphate + ADP  (cytosol)
   Genes: E2348C_4176

3. glutaminase, EC 1.4.1.13, 1.4.7.1, 3.5.1.2
   H2O + L-Glutamine => Ammonium + L-Glutamate  (cytosol)
   Genes: E2348C_1935 or E2348C_0420 or E2348C_1645

4. Glutamate Decarboxylase, EC 4.1.1.15
   H+ + L-Glutamate => 4-Aminobutanoate + CO2  (cytosol)
   Genes: E2348C_1620 or E2348C_3759

5. glutamate dehydrogenase (NADP), EC 1.4.1.13, 1.4.1.3, 1.4.1.4
   H2O + NADP+ + L-Glutamate <=> Ammonium + H+ + NADPH + 2-Oxoglutarate  (cytosol)
   Genes: E2348C_1889